Tyrosine, Tryptophan, and Phenylalanine Metabolism in Klebsiella pneumoniae strain KP5649
Subsystem of iYL1228 strain model KP5649, a genome-scale metabolic model of Klebsiella pneumoniae strain KP5649. It holds 21 reactions and 23 genes.

1. 3-deoxy-D-arabino-heptulosonate 7-phosphate synthetase (DDPA), EC 2.5.1.54
   D-Erythrose 4-phosphate + H2O + Phosphoenolpyruvate => 2-Dehydro-3-deoxy-D-arabino-heptonate 7-phosphate + Phosphate  (cytosol)
   Genes: aroF or aroG or aroH

2. 3-dehydroquinate synthase (DHQS), EC 4.2.3.4
   2-Dehydro-3-deoxy-D-arabino-heptonate 7-phosphate => 3-Dehydroquinate + Phosphate  (cytosol)
   Genes: aroB

3. 3-dehydroquinate dehydratase, irreversible (DHQTi), EC 4.2.1.10
   3-Dehydroquinate => 3-Dehydroshikimate + H2O  (cytosol)
   Genes: aroD

4. Shikimate dehydrogenase (SHK3Dr), EC 1.1.1.25, 1.1.1.282
   3-Dehydroshikimate + H+ + NADPH <=> NADP+ + Shikimate  (cytosol)
   Genes: aroE or aroE

5. Shikimate kinase (SHKK), EC 2.7.1.71
   ATP C10H12N5O13P3 + Shikimate => ADP C10H12N5O10P2 + H+ + Shikimate 5-phosphate  (cytosol)
   Genes: aroK or aroL

6. 3-phosphoshikimate 1-carboxyvinyltransferase (PSCVT), EC 2.5.1.19
   Phosphoenolpyruvate + Shikimate 5-phosphate <=> 5-O-(1-Carboxyvinyl)-3-phosphoshikimate + Phosphate  (cytosol)
   Genes: aroA

7. Chorismate synthase (CHORS), EC 4.2.3.5
   5-O-(1-Carboxyvinyl)-3-phosphoshikimate => Chorismate + Phosphate  (cytosol)
   Genes: aroC

8. Anthranilate synthase (ANS), EC 4.1.3.27
   Chorismate + L-Glutamine => Anthranilate + L-Glutamate + H+ + Pyruvate  (cytosol)
   Genes: trpD and trpE

9. Acetyl-CoA:anthranilate acetyltransferase (ACANTHAT)
   Acetyl-CoA + Anthranilate => N-Acetylanthranilate + CoA  (cytosol)
   Genes: nhoA

10. Anthranilate phosphoribosyltransferase (ANPRT), EC 2.4.2.18
   Anthranilate + 5-Phospho-alpha-D-ribose 1-diphosphate => Diphosphate + N-(5-Phospho-D-ribosyl)anthranilate  (cytosol)
   Genes: trpD

11. Phosphoribosylanthranilate isomerase (irreversible) (PRAIi), EC 5.3.1.24
   N-(5-Phospho-D-ribosyl)anthranilate => 1-(2-Carboxyphenylamino)-1-deoxy-D-ribulose 5-phosphate  (cytosol)
   Genes: trpC

12. Indole-3-glycerol-phosphate synthase (IGPS), EC 4.1.1.48
   1-(2-Carboxyphenylamino)-1-deoxy-D-ribulose 5-phosphate + H+ => C'-(3-Indolyl)-glycerol 3-phosphate + CO2 + H2O  (cytosol)
   Genes: trpC

13. Tryptophan synthase (indoleglycerol phosphate) (TRPS1), EC 4.2.1.20
   C'-(3-Indolyl)-glycerol 3-phosphate + L-Serine => Glyceraldehyde 3-phosphate + H2O + L-Tryptophan  (cytosol)
   Genes: trpB and trpA

14. Tryptophan synthase (indoleglycerol phosphate) (TRPS3), EC 4.1.2.8, 4.2.1.20
   C'-(3-Indolyl)-glycerol 3-phosphate => Glyceraldehyde 3-phosphate + Indole  (cytosol)
   Genes: trpB and trpA

15. Tryptophan synthase (indole) (TRPS2), EC 4.2.1.122, 4.2.1.20
   Indole + L-Serine => H2O + L-Tryptophan  (cytosol)
   Genes: trpB and trpA

16. Phenylalanine transaminase (PHETA1), EC 2.6.1.1, 2.6.1.5, 2.6.1.57
   2-Oxoglutarate + L-Phenylalanine <=> L-Glutamate + Phenylpyruvate  (cytosol)
   Genes: ybdL or aspC or tyrB or ilvE

17. Tyrosine transaminase (TYRTA), EC 2.6.1.1, 2.6.1.5, 2.6.1.57
   2-Oxoglutarate + L-Tyrosine <=> 3-(4-Hydroxyphenyl)pyruvate + L-Glutamate  (cytosol)
   Genes: tyrB or ybdL or aspC

18. Chorismate mutase (CHORM), EC 5.4.99.5
   Chorismate => Prephenate  (cytosol)
   Genes: pheA or tyrA

19. Prephenate dehydrogenase (PPND), EC 1.3.1.12
   NAD+ + Prephenate => 3-(4-Hydroxyphenyl)pyruvate + CO2 + NADH  (cytosol)
   Genes: tyrA

20. Prephenate dehydratase (PPNDH), EC 4.2.1.51, 4.2.1.91
   H+ + Prephenate => CO2 + H2O + Phenylpyruvate  (cytosol)
   Genes: pheA

21. Phospho-L-tyrosine phosphatase (periplasmic) (TYRPpp)
   H2O + Phosphotyrosine => Phosphate + L-Tyrosine  (periplasm)
   Genes: aphA